Leukotriene metabolism in Homo sapiens (part 3 of 5)
Subsystem of ecModel_batch (SysBioChalmers/EnzymeConstrained_humanModels), a genome-scale metabolic model of Homo sapiens. It holds 1054 reactions and 125 genes.

- 20-dihydroxy-LTB4 [cytosol] + H+ [cytosol] + NADPH [cytosol] + O2 [cytosol] + 0.0006065 prot_Q9HBI6 [extracellular] → 20-trihydroxy-LTB4 [cytosol] + H2O [cytosol] + NADP+ [cytosol]. (No1), encoded by CYP4F11.
- 5.4466e-07 prot_P11766 [extracellular] + pmet_HMR_1129_REV [cytosol] → 20-OH-LTB4 [cytosol] + NAD+ [cytosol]. (reversible) (No2), encoded by ADH5.
- 1.1574e-06 prot_P05091 [extracellular] + pmet_HMR_1132 [cytosol] → 20-oxo-LTB4 [cytosol] + H2O [cytosol] + NAD+ [cytosol]. (No2), encoded by ALDH2.
- 1.1574e-06 prot_P30837 [extracellular] + pmet_HMR_1132 [cytosol] → 20-oxo-LTB4 [cytosol] + H2O [cytosol] + NAD+ [cytosol]. (No3), encoded by ALDH1B1.
- 1.1574e-06 prot_P49189 [extracellular] + pmet_HMR_1132 [cytosol] → 20-oxo-LTB4 [cytosol] + H2O [cytosol] + NAD+ [cytosol]. (No4), encoded by ALDH9A1.
- 1.1574e-06 prot_P49419 [extracellular] + pmet_HMR_1132 [cytosol] → 20-oxo-LTB4 [cytosol] + H2O [cytosol] + NAD+ [cytosol]. (No5), encoded by ALDH7A1.
- 1.1431e-06 prot_P16152 [extracellular] + pmet_HMR_1244 [cytosol] → 20-COOH-LTB4 [cytosol] + H+ [cytosol] + NADPH [cytosol]. (No2), encoded by CBR1.
- 1.1431e-06 prot_O75828 [extracellular] + pmet_HMR_1244 [cytosol] → 20-COOH-LTB4 [cytosol] + H+ [cytosol] + NADPH [cytosol]. (No3), encoded by CBR3.
- H2O + leukotriene A4 → pmet_HMR_1080 in the cytosol. (arm), encoded by LTA4H or RNPEP.
- 0.00013355 prot_P09960 [extracellular] + pmet_HMR_1080 [cytosol] → leukotriene B4 [cytosol]. (No1), encoded by LTA4H.
- leukotriene B4 + NAD+ → pmet_HMR_1100 in the cytosol. (arm), encoded by DHRS4 or CBR1 or CBR3.
- 1.1292e-06 prot_Q9BTZ2 [extracellular] + pmet_HMR_1100 [cytosol] → 12-keto-LTB4 [cytosol] + H+ [cytosol] + NADH [cytosol]. (No1), encoded by DHRS4.
- 12-keto-LTB4 [cytosol] + H+ [cytosol] + NADPH [cytosol] + O2 [cytosol] + 0.0006065 prot_Q9HBI6 [extracellular] → 12-oxo-20-hydroxy-LTB4 [cytosol] + H2O [cytosol] + NADP+ [cytosol]. (No1), encoded by CYP4F11.
- 12-oxo-20-hydroxy-LTB4 [cytosol] + H+ [cytosol] + NADPH [cytosol] + O2 [cytosol] + 0.0006065 prot_Q9HBI6 [extracellular] → 12-oxo-20-dihydroxy-LTB4 [cytosol] + H2O [cytosol] + NADP+ [cytosol]. (No1), encoded by CYP4F11.
- 12-oxo-20-dihydroxy-LTB4 [cytosol] + H+ [cytosol] + NADPH [cytosol] + O2 [cytosol] + 0.0006065 prot_Q9HBI6 [extracellular] → 12-oxo-20-trihydroxy-LTB4 [cytosol] + H2O [cytosol] + NADP+ [cytosol]. (No1), encoded by CYP4F11.
- 12-keto-LTB4 + GSH → pmet_HMR_1119 in the cytosol. (arm), encoded by MGST1 or GSTO2 or GSTP1 or MGST2 or GSTT2 or GSTZ1 or GSTT2B or GSTM3 or MGST3 or PTGES or GSTO1 or GSTM4 or GSTA4 or GSTK1 or GSTM2.
- 2.0276e-07 prot_P10620 [extracellular] + pmet_HMR_1119 [cytosol] → 12-oxo-c-LTB3 [cytosol]. (No1), encoded by MGST1.
- 12-oxo-c-LTB3 → pmet_HMR_1119_REV in the cytosol. (reversible) (arm), encoded by MGST1 or GSTO2 or GSTP1 or MGST2 or GSTT2 or GSTZ1 or GSTT2B or GSTM3 or MGST3 or PTGES or GSTO1 or GSTM4 or GSTA4 or GSTK1 or GSTM2.
- 2.8935e-08 prot_P10620 [extracellular] + pmet_HMR_1119_REV [cytosol] → 12-keto-LTB4 [cytosol] + GSH [cytosol]. (reversible) (No1), encoded by MGST1.
- 12-keto-LTB4 + H+ + NADH → pmet_HMR_1228 in the cytosol. (arm), encoded by PTGR1 or HSD17B12.
- 3.7037e-06 prot_Q14914 [extracellular] + pmet_HMR_1228 [cytosol] → 10,11-dihydro-12-oxo-LTB4 [cytosol] + NAD+ [cytosol]. (No1), encoded by PTGR1.
- 10,11-dihydro-12-oxo-LTB4 + H+ + NADPH → pmet_HMR_1231 in the cytosol. (arm), encoded by DHRS4 or CBR1 or CBR3.
- 1.5518e-06 prot_Q9BTZ2 [extracellular] + pmet_HMR_1231 [cytosol] → 10,11-dihydro-LTB4 [cytosol] + NADP+ [cytosol]. (No1), encoded by DHRS4.
- 10,11-dihydro-LTB4 [cytosol] + H+ [cytosol] + NADPH [cytosol] + O2 [cytosol] + 0.0006065 prot_Q9HBI6 [extracellular] → 20-OH-10,11-dihydro-LTB4 [cytosol] + H2O [cytosol] + NADP+ [cytosol]. (No1), encoded by CYP4F11.
- 20-OH-10,11-dihydro-LTB4 [cytosol] + H+ [cytosol] + NADPH [cytosol] + O2 [cytosol] + 0.0006065 prot_Q9HBI6 [extracellular] → 10,11-dihydro-20-dihydroxy-LTB4 [cytosol] + H2O [cytosol] + NADP+ [cytosol]. (No1), encoded by CYP4F11.
- 10,11-dihydro-20-dihydroxy-LTB4 [cytosol] + H+ [cytosol] + NADPH [cytosol] + O2 [cytosol] + 0.0006065 prot_Q9HBI6 [extracellular] → 10,11-dihydro-20-trihydroxy-LTB4 [cytosol] + H2O [cytosol] + NADP+ [cytosol]. (No1), encoded by CYP4F11.
- 10,11-dihydro-LTB4 + ATP + CoA → pmet_HMR_1263_REV in the cytosol. (reversible) (arm), encoded by ACSL4 or ACSL3 or SLC27A2 or ACSL1 or ACSL5.
- 0.0095785 prot_O60488 [extracellular] + pmet_HMR_1263_REV [cytosol] → 10,11-dihydro-LTB4-CoA [cytosol] + AMP [cytosol] + PPi [cytosol]. (reversible) (No1), encoded by ACSL4.
- 10,11-dihydro-LTB4-CoA + AMP + PPi → pmet_HMR_1263 in the cytosol. (arm), encoded by ACSL4 or ACSL3 or SLC27A2 or ACSL1 or ACSL5.
- 0.00023148 prot_O60488 [extracellular] + pmet_HMR_1263 [cytosol] → 10,11-dihydro-LTB4 [cytosol] + ATP [cytosol] + CoA [cytosol]. (No1), encoded by ACSL4.
- 0.00023148 prot_O95573 [extracellular] + pmet_HMR_1263 [cytosol] → 10,11-dihydro-LTB4 [cytosol] + ATP [cytosol] + CoA [cytosol]. (No2), encoded by ACSL3.
- 0.00023148 prot_O14975 [extracellular] + pmet_HMR_1263 [cytosol] → 10,11-dihydro-LTB4 [cytosol] + ATP [cytosol] + CoA [cytosol]. (No3), encoded by SLC27A2.
- 0.00023148 prot_P33121 [extracellular] + pmet_HMR_1263 [cytosol] → 10,11-dihydro-LTB4 [cytosol] + ATP [cytosol] + CoA [cytosol]. (No4), encoded by ACSL1.
- 0.00023148 prot_Q9ULC5 [extracellular] + pmet_HMR_1263 [cytosol] → 10,11-dihydro-LTB4 [cytosol] + ATP [cytosol] + CoA [cytosol]. (No5), encoded by ACSL5.
- 0.0095785 prot_O95573 [extracellular] + pmet_HMR_1263_REV [cytosol] → 10,11-dihydro-LTB4-CoA [cytosol] + AMP [cytosol] + PPi [cytosol]. (reversible) (No2), encoded by ACSL3.
- 0.0095785 prot_O14975 [extracellular] + pmet_HMR_1263_REV [cytosol] → 10,11-dihydro-LTB4-CoA [cytosol] + AMP [cytosol] + PPi [cytosol]. (reversible) (No3), encoded by SLC27A2.
- 0.0095785 prot_P33121 [extracellular] + pmet_HMR_1263_REV [cytosol] → 10,11-dihydro-LTB4-CoA [cytosol] + AMP [cytosol] + PPi [cytosol]. (reversible) (No4), encoded by ACSL1.
- 0.0095785 prot_Q9ULC5 [extracellular] + pmet_HMR_1263_REV [cytosol] → 10,11-dihydro-LTB4-CoA [cytosol] + AMP [cytosol] + PPi [cytosol]. (reversible) (No5), encoded by ACSL5.
- 1.5518e-06 prot_P16152 [extracellular] + pmet_HMR_1231 [cytosol] → 10,11-dihydro-LTB4 [cytosol] + NADP+ [cytosol]. (No2), encoded by CBR1.
- 1.5518e-06 prot_O75828 [extracellular] + pmet_HMR_1231 [cytosol] → 10,11-dihydro-LTB4 [cytosol] + NADP+ [cytosol]. (No3), encoded by CBR3.
- 10,11-dihydro-12-oxo-LTB4 + H+ + NADPH → pmet_HMR_1280_REV in the cytosol. (reversible) (arm), encoded by DHRS4 or CBR1 or CBR3.
- 1.5518e-06 prot_Q9BTZ2 [extracellular] + pmet_HMR_1280_REV [cytosol] → 10,11-dihydro-12-epi-LTB4 [cytosol] + NADP+ [cytosol]. (reversible) (No1), encoded by DHRS4.
- 10,11-dihydro-12-epi-LTB4 + NADP+ → pmet_HMR_1280 in the cytosol. (arm), encoded by DHRS4 or CBR1 or CBR3.
- 1.1431e-06 prot_Q9BTZ2 [extracellular] + pmet_HMR_1280 [cytosol] → 10,11-dihydro-12-oxo-LTB4 [cytosol] + H+ [cytosol] + NADPH [cytosol]. (No1), encoded by DHRS4.
- 1.1431e-06 prot_P16152 [extracellular] + pmet_HMR_1280 [cytosol] → 10,11-dihydro-12-oxo-LTB4 [cytosol] + H+ [cytosol] + NADPH [cytosol]. (No2), encoded by CBR1.
- 1.1431e-06 prot_O75828 [extracellular] + pmet_HMR_1280 [cytosol] → 10,11-dihydro-12-oxo-LTB4 [cytosol] + H+ [cytosol] + NADPH [cytosol]. (No3), encoded by CBR3.
- 1.5518e-06 prot_P16152 [extracellular] + pmet_HMR_1280_REV [cytosol] → 10,11-dihydro-12-epi-LTB4 [cytosol] + NADP+ [cytosol]. (reversible) (No2), encoded by CBR1.
- 1.5518e-06 prot_O75828 [extracellular] + pmet_HMR_1280_REV [cytosol] → 10,11-dihydro-12-epi-LTB4 [cytosol] + NADP+ [cytosol]. (reversible) (No3), encoded by CBR3.
- 4.7893e-05 prot_Q53GQ0 [extracellular] + pmet_HMR_1228 [cytosol] → 10,11-dihydro-12-oxo-LTB4 [cytosol] + NAD+ [cytosol]. (No2), encoded by HSD17B12.
- GSH [cytosol] + leukotriene A4 [cytosol] + 2.3148e-05 prot_Q16873 [extracellular] → leukotriene C4 [cytosol]. (No1), encoded by LTC4S.
- H2O + leukotriene C4 → pmet_HMR_4796 in the cytosol. (arm), encoded by GGT1 or GGT7 or GGTLC3.
- 2.4155e-07 prot_P19440 [extracellular] + pmet_HMR_4796 [cytosol] → glutamate [cytosol] + LTD4 [cytosol]. (No1), encoded by GGT1.
- 2.4155e-07 prot_Q9UJ14 [extracellular] + pmet_HMR_4796 [cytosol] → glutamate [cytosol] + LTD4 [cytosol]. (No2), encoded by GGT7.
- 2.4155e-07 prot_B5MD39 [extracellular] + pmet_HMR_4796 [cytosol] → glutamate [cytosol] + LTD4 [cytosol]. (No3), encoded by GGTLC3.
- 2.8935e-08 prot_Q9H4Y5 [extracellular] + pmet_HMR_1119_REV [cytosol] → 12-keto-LTB4 [cytosol] + GSH [cytosol]. (reversible) (No2), encoded by GSTO2.
- 2.8935e-08 prot_P09211 [extracellular] + pmet_HMR_1119_REV [cytosol] → 12-keto-LTB4 [cytosol] + GSH [cytosol]. (reversible) (No3), encoded by GSTP1.
- 2.8935e-08 prot_Q99735 [extracellular] + pmet_HMR_1119_REV [cytosol] → 12-keto-LTB4 [cytosol] + GSH [cytosol]. (reversible) (No4), encoded by MGST2.
- 2.8935e-08 prot_O43708 [extracellular] + pmet_HMR_1119_REV [cytosol] → 12-keto-LTB4 [cytosol] + GSH [cytosol]. (reversible) (No5), encoded by GSTZ1.
- 2.8935e-08 prot_P0CG30 [extracellular] + pmet_HMR_1119_REV [cytosol] → 12-keto-LTB4 [cytosol] + GSH [cytosol]. (reversible) (No6), encoded by GSTT2B.
- 2.8935e-08 prot_P21266 [extracellular] + pmet_HMR_1119_REV [cytosol] → 12-keto-LTB4 [cytosol] + GSH [cytosol]. (reversible) (No7), encoded by GSTM3.
- 2.8935e-08 prot_O14880 [extracellular] + pmet_HMR_1119_REV [cytosol] → 12-keto-LTB4 [cytosol] + GSH [cytosol]. (reversible) (No8), encoded by MGST3.
- 3.7037e-06 prot_O14684 [extracellular] + pmet_HMR_1119_REV [cytosol] → 12-keto-LTB4 [cytosol] + GSH [cytosol]. (reversible) (No9), encoded by PTGES.
- 2.8935e-08 prot_P78417 [extracellular] + pmet_HMR_1119_REV [cytosol] → 12-keto-LTB4 [cytosol] + GSH [cytosol]. (reversible) (No10), encoded by GSTO1.
- 2.8935e-08 prot_Q03013 [extracellular] + pmet_HMR_1119_REV [cytosol] → 12-keto-LTB4 [cytosol] + GSH [cytosol]. (reversible) (No11), encoded by GSTM4.
- 2.8935e-08 prot_O15217 [extracellular] + pmet_HMR_1119_REV [cytosol] → 12-keto-LTB4 [cytosol] + GSH [cytosol]. (reversible) (No12), encoded by GSTA4.
- 2.8935e-08 prot_Q9Y2Q3 [extracellular] + pmet_HMR_1119_REV [cytosol] → 12-keto-LTB4 [cytosol] + GSH [cytosol]. (reversible) (No13), encoded by GSTK1.
- 2.8935e-08 prot_P28161 [extracellular] + pmet_HMR_1119_REV [cytosol] → 12-keto-LTB4 [cytosol] + GSH [cytosol]. (reversible) (No14), encoded by GSTM2.
- 12-oxo-c-LTB3 + H+ + NADPH → pmet_HMR_1123_REV in the cytosol. (reversible) (arm), encoded by DHRS4 or CBR1 or CBR3.
- 1.5518e-06 prot_Q9BTZ2 [extracellular] + pmet_HMR_1123_REV [cytosol] → 10,11-dihydro-12R-hydroxy-LTC4 [cytosol] + NADP+ [cytosol]. (reversible) (No1), encoded by DHRS4.
- 10,11-dihydro-12R-hydroxy-LTC4 + NADP+ → pmet_HMR_1123 in the cytosol. (arm), encoded by DHRS4 or CBR1 or CBR3.
- 1.1431e-06 prot_Q9BTZ2 [extracellular] + pmet_HMR_1123 [cytosol] → 12-oxo-c-LTB3 [cytosol] + H+ [cytosol] + NADPH [cytosol]. (No1), encoded by DHRS4.
- 1.1431e-06 prot_P16152 [extracellular] + pmet_HMR_1123 [cytosol] → 12-oxo-c-LTB3 [cytosol] + H+ [cytosol] + NADPH [cytosol]. (No2), encoded by CBR1.
- 1.1431e-06 prot_O75828 [extracellular] + pmet_HMR_1123 [cytosol] → 12-oxo-c-LTB3 [cytosol] + H+ [cytosol] + NADPH [cytosol]. (No3), encoded by CBR3.
- 1.5518e-06 prot_P16152 [extracellular] + pmet_HMR_1123_REV [cytosol] → 10,11-dihydro-12R-hydroxy-LTC4 [cytosol] + NADP+ [cytosol]. (reversible) (No2), encoded by CBR1.
- 1.5518e-06 prot_O75828 [extracellular] + pmet_HMR_1123_REV [cytosol] → 10,11-dihydro-12R-hydroxy-LTC4 [cytosol] + NADP+ [cytosol]. (reversible) (No3), encoded by CBR3.
- 2.0276e-07 prot_Q9H4Y5 [extracellular] + pmet_HMR_1119 [cytosol] → 12-oxo-c-LTB3 [cytosol]. (No2), encoded by GSTO2.
- 2.0276e-07 prot_P09211 [extracellular] + pmet_HMR_1119 [cytosol] → 12-oxo-c-LTB3 [cytosol]. (No3), encoded by GSTP1.
- 2.0276e-07 prot_Q99735 [extracellular] + pmet_HMR_1119 [cytosol] → 12-oxo-c-LTB3 [cytosol]. (No4), encoded by MGST2.
- 2.0276e-07 prot_O43708 [extracellular] + pmet_HMR_1119 [cytosol] → 12-oxo-c-LTB3 [cytosol]. (No5), encoded by GSTZ1.
- 2.0276e-07 prot_P0CG30 [extracellular] + pmet_HMR_1119 [cytosol] → 12-oxo-c-LTB3 [cytosol]. (No6), encoded by GSTT2B.
- 2.0276e-07 prot_P21266 [extracellular] + pmet_HMR_1119 [cytosol] → 12-oxo-c-LTB3 [cytosol]. (No7), encoded by GSTM3.
- 2.0276e-07 prot_O14880 [extracellular] + pmet_HMR_1119 [cytosol] → 12-oxo-c-LTB3 [cytosol]. (No8), encoded by MGST3.
- 3.7037e-06 prot_O14684 [extracellular] + pmet_HMR_1119 [cytosol] → 12-oxo-c-LTB3 [cytosol]. (No9), encoded by PTGES.
- 2.0276e-07 prot_P78417 [extracellular] + pmet_HMR_1119 [cytosol] → 12-oxo-c-LTB3 [cytosol]. (No10), encoded by GSTO1.
- 2.0276e-07 prot_Q03013 [extracellular] + pmet_HMR_1119 [cytosol] → 12-oxo-c-LTB3 [cytosol]. (No11), encoded by GSTM4.
- 2.0276e-07 prot_O15217 [extracellular] + pmet_HMR_1119 [cytosol] → 12-oxo-c-LTB3 [cytosol]. (No12), encoded by GSTA4.
- 2.0276e-07 prot_Q9Y2Q3 [extracellular] + pmet_HMR_1119 [cytosol] → 12-oxo-c-LTB3 [cytosol]. (No13), encoded by GSTK1.
- 2.0276e-07 prot_P28161 [extracellular] + pmet_HMR_1119 [cytosol] → 12-oxo-c-LTB3 [cytosol]. (No14), encoded by GSTM2.
- 1.1292e-06 prot_P16152 [extracellular] + pmet_HMR_1100 [cytosol] → 12-keto-LTB4 [cytosol] + H+ [cytosol] + NADH [cytosol]. (No2), encoded by CBR1.
- 1.1292e-06 prot_O75828 [extracellular] + pmet_HMR_1100 [cytosol] → 12-keto-LTB4 [cytosol] + H+ [cytosol] + NADH [cytosol]. (No3), encoded by CBR3.
- H+ [cytosol] + leukotriene B4 [cytosol] + NADPH [cytosol] + O2 [cytosol] + 0.0006065 prot_Q9HBI6 [extracellular] → 20-OH-LTB4 [cytosol] + H2O [cytosol] + NADP+ [cytosol]. (No1), encoded by CYP4F11.
- pmet_HMR_1080 [cytosol] + 1.8643e-05 prot_Q9H4A4 [extracellular] → leukotriene B4 [cytosol]. (No2), encoded by RNPEP.
- CoA + H+ + N-acetyl-LTE4 → pmet_HMR_1088 in the cytosol. (arm), encoded by ZDHHC6 or HHAT or LPCAT2 or NAT14 or SH3GLB1 or ZDHHC8 or PNPLA3 or NAA10 or PORCN or PLA2G15 or ZDHHC2 or YKT6 or NAT9 or NAA40 or LPCAT3 or NAA50 or NAA60 or LPGAT1 or MBOAT7 or NAT10 or ZDHHC4 or ESCO1 or MBOAT2 or LIPT1 or LPCAT1 or ZDHHC7 or ZDHHC5 or ZDHHC1 or ZDHHC12 or ZDHHC3 or ZDHHC16 or ESCO2 or MBOAT1 or LCLAT1 or NAA20 or ZDHHC24 or ZDHHC14 or ZDHHC21 or LPCAT4 or ZDHHC13 or ZDHHC20 or ZDHHC23 or ZDHHC17 or ZDHHC9 or ZDHHC18 or NAA80.
- pmet_HMR_1088 [cytosol] + 9.4162e-06 prot_Q9H6R6 [extracellular] → acetyl-CoA [cytosol] + leukotriene E4 [cytosol]. (No1), encoded by ZDHHC6.
- acetyl-CoA + leukotriene E4 → pmet_HMR_1088_REV in the cytosol. (reversible) (arm), encoded by ZDHHC6 or HHAT or LPCAT2 or NAT14 or SH3GLB1 or ZDHHC8 or PNPLA3 or NAA10 or PORCN or PLA2G15 or ZDHHC2 or YKT6 or NAT9 or NAA40 or LPCAT3 or NAA50 or NAA60 or LPGAT1 or MBOAT7 or NAT10 or ZDHHC4 or ESCO1 or MBOAT2 or LIPT1 or LPCAT1 or ZDHHC7 or ZDHHC5 or ZDHHC1 or ZDHHC12 or ZDHHC3 or ZDHHC16 or ESCO2 or MBOAT1 or LCLAT1 or NAA20 or ZDHHC24 or ZDHHC14 or ZDHHC21 or LPCAT4 or ZDHHC13 or ZDHHC20 or ZDHHC23 or ZDHHC17 or ZDHHC9 or ZDHHC18 or NAA80.
- 7.215e-06 prot_Q9H6R6 [extracellular] + pmet_HMR_1088_REV [cytosol] → CoA [cytosol] + H+ [cytosol] + N-acetyl-LTE4 [cytosol]. (reversible) (No1), encoded by ZDHHC6.
- 7.215e-06 prot_Q5VTY9 [extracellular] + pmet_HMR_1088_REV [cytosol] → CoA [cytosol] + H+ [cytosol] + N-acetyl-LTE4 [cytosol]. (reversible) (No2), encoded by HHAT.
- 0.00038389 prot_Q7L5N7 [extracellular] + pmet_HMR_1088_REV [cytosol] → CoA [cytosol] + H+ [cytosol] + N-acetyl-LTE4 [cytosol]. (reversible) (No3), encoded by LPCAT2.
- 7.215e-06 prot_Q8WUY8 [extracellular] + pmet_HMR_1088_REV [cytosol] → CoA [cytosol] + H+ [cytosol] + N-acetyl-LTE4 [cytosol]. (reversible) (No4), encoded by NAT14.
- 7.215e-06 prot_Q9Y371 [extracellular] + pmet_HMR_1088_REV [cytosol] → CoA [cytosol] + H+ [cytosol] + N-acetyl-LTE4 [cytosol]. (reversible) (No5), encoded by SH3GLB1.
- 7.215e-06 prot_Q9ULC8 [extracellular] + pmet_HMR_1088_REV [cytosol] → CoA [cytosol] + H+ [cytosol] + N-acetyl-LTE4 [cytosol]. (reversible) (No6), encoded by ZDHHC8.
- 3.1095e-08 prot_Q9NST1 [extracellular] + pmet_HMR_1088_REV [cytosol] → CoA [cytosol] + H+ [cytosol] + N-acetyl-LTE4 [cytosol]. (reversible) (No7), encoded by PNPLA3.
- 9.2593e-05 prot_P41227 [extracellular] + pmet_HMR_1088_REV [cytosol] → CoA [cytosol] + H+ [cytosol] + N-acetyl-LTE4 [cytosol]. (reversible) (No8), encoded by NAA10.
- 7.215e-06 prot_Q9H237 [extracellular] + pmet_HMR_1088_REV [cytosol] → CoA [cytosol] + H+ [cytosol] + N-acetyl-LTE4 [cytosol]. (reversible) (No9), encoded by PORCN.
- 7.215e-06 prot_Q8NCC3 [extracellular] + pmet_HMR_1088_REV [cytosol] → CoA [cytosol] + H+ [cytosol] + N-acetyl-LTE4 [cytosol]. (reversible) (No10), encoded by PLA2G15.
- 7.215e-06 prot_Q9UIJ5 [extracellular] + pmet_HMR_1088_REV [cytosol] → CoA [cytosol] + H+ [cytosol] + N-acetyl-LTE4 [cytosol]. (reversible) (No11), encoded by ZDHHC2.
- 7.215e-06 prot_O15498 [extracellular] + pmet_HMR_1088_REV [cytosol] → CoA [cytosol] + H+ [cytosol] + N-acetyl-LTE4 [cytosol]. (reversible) (No12), encoded by YKT6.
- 7.215e-06 prot_Q9BTE0 [extracellular] + pmet_HMR_1088_REV [cytosol] → CoA [cytosol] + H+ [cytosol] + N-acetyl-LTE4 [cytosol]. (reversible) (No13), encoded by NAT9.
- 7.215e-06 prot_Q86UY6 [extracellular] + pmet_HMR_1088_REV [cytosol] → CoA [cytosol] + H+ [cytosol] + N-acetyl-LTE4 [cytosol]. (reversible) (No14), encoded by NAA40.
- 0.00038389 prot_Q6P1A2 [extracellular] + pmet_HMR_1088_REV [cytosol] → CoA [cytosol] + H+ [cytosol] + N-acetyl-LTE4 [cytosol]. (reversible) (No15), encoded by LPCAT3.
- 0.0015432 prot_Q9GZZ1 [extracellular] + pmet_HMR_1088_REV [cytosol] → CoA [cytosol] + H+ [cytosol] + N-acetyl-LTE4 [cytosol]. (reversible) (No16), encoded by NAA50.
- 7.215e-06 prot_Q9H7X0 [extracellular] + pmet_HMR_1088_REV [cytosol] → CoA [cytosol] + H+ [cytosol] + N-acetyl-LTE4 [cytosol]. (reversible) (No17), encoded by NAA60.
- 7.215e-06 prot_Q92604 [extracellular] + pmet_HMR_1088_REV [cytosol] → CoA [cytosol] + H+ [cytosol] + N-acetyl-LTE4 [cytosol]. (reversible) (No18), encoded by LPGAT1.
- 7.215e-06 prot_Q96N66 [extracellular] + pmet_HMR_1088_REV [cytosol] → CoA [cytosol] + H+ [cytosol] + N-acetyl-LTE4 [cytosol]. (reversible) (No19), encoded by MBOAT7.
- 7.215e-06 prot_Q9H0A0 [extracellular] + pmet_HMR_1088_REV [cytosol] → CoA [cytosol] + H+ [cytosol] + N-acetyl-LTE4 [cytosol]. (reversible) (No20), encoded by NAT10.
- 7.215e-06 prot_Q9NPG8 [extracellular] + pmet_HMR_1088_REV [cytosol] → CoA [cytosol] + H+ [cytosol] + N-acetyl-LTE4 [cytosol]. (reversible) (No21), encoded by ZDHHC4.
- 7.215e-06 prot_Q5FWF5 [extracellular] + pmet_HMR_1088_REV [cytosol] → CoA [cytosol] + H+ [cytosol] + N-acetyl-LTE4 [cytosol]. (reversible) (No22), encoded by ESCO1.
- 7.215e-06 prot_Q6ZWT7 [extracellular] + pmet_HMR_1088_REV [cytosol] → CoA [cytosol] + H+ [cytosol] + N-acetyl-LTE4 [cytosol]. (reversible) (No23), encoded by MBOAT2.
- 7.215e-06 prot_Q9Y234 [extracellular] + pmet_HMR_1088_REV [cytosol] → CoA [cytosol] + H+ [cytosol] + N-acetyl-LTE4 [cytosol]. (reversible) (No24), encoded by LIPT1.
- 0.00038389 prot_Q8NF37 [extracellular] + pmet_HMR_1088_REV [cytosol] → CoA [cytosol] + H+ [cytosol] + N-acetyl-LTE4 [cytosol]. (reversible) (No25), encoded by LPCAT1.
- 7.215e-06 prot_Q9NXF8 [extracellular] + pmet_HMR_1088_REV [cytosol] → CoA [cytosol] + H+ [cytosol] + N-acetyl-LTE4 [cytosol]. (reversible) (No26), encoded by ZDHHC7.
- 7.215e-06 prot_Q9C0B5 [extracellular] + pmet_HMR_1088_REV [cytosol] → CoA [cytosol] + H+ [cytosol] + N-acetyl-LTE4 [cytosol]. (reversible) (No27), encoded by ZDHHC5.
- 7.215e-06 prot_Q8WTX9 [extracellular] + pmet_HMR_1088_REV [cytosol] → CoA [cytosol] + H+ [cytosol] + N-acetyl-LTE4 [cytosol]. (reversible) (No28), encoded by ZDHHC1.
- 7.215e-06 prot_Q96GR4 [extracellular] + pmet_HMR_1088_REV [cytosol] → CoA [cytosol] + H+ [cytosol] + N-acetyl-LTE4 [cytosol]. (reversible) (No29), encoded by ZDHHC12.
- 7.215e-06 prot_Q9NYG2 [extracellular] + pmet_HMR_1088_REV [cytosol] → CoA [cytosol] + H+ [cytosol] + N-acetyl-LTE4 [cytosol]. (reversible) (No30), encoded by ZDHHC3.
- 7.215e-06 prot_Q969W1 [extracellular] + pmet_HMR_1088_REV [cytosol] → CoA [cytosol] + H+ [cytosol] + N-acetyl-LTE4 [cytosol]. (reversible) (No31), encoded by ZDHHC16.
- 7.215e-06 prot_Q56NI9 [extracellular] + pmet_HMR_1088_REV [cytosol] → CoA [cytosol] + H+ [cytosol] + N-acetyl-LTE4 [cytosol]. (reversible) (No32), encoded by ESCO2.
- 7.215e-06 prot_Q6ZNC8 [extracellular] + pmet_HMR_1088_REV [cytosol] → CoA [cytosol] + H+ [cytosol] + N-acetyl-LTE4 [cytosol]. (reversible) (No33), encoded by MBOAT1.
- 7.215e-06 prot_Q6UWP7 [extracellular] + pmet_HMR_1088_REV [cytosol] → CoA [cytosol] + H+ [cytosol] + N-acetyl-LTE4 [cytosol]. (reversible) (No34), encoded by LCLAT1.
- 0.0015432 prot_P61599 [extracellular] + pmet_HMR_1088_REV [cytosol] → CoA [cytosol] + H+ [cytosol] + N-acetyl-LTE4 [cytosol]. (reversible) (No35), encoded by NAA20.
- 7.215e-06 prot_Q6UX98 [extracellular] + pmet_HMR_1088_REV [cytosol] → CoA [cytosol] + H+ [cytosol] + N-acetyl-LTE4 [cytosol]. (reversible) (No36), encoded by ZDHHC24.
- 7.215e-06 prot_Q8IZN3 [extracellular] + pmet_HMR_1088_REV [cytosol] → CoA [cytosol] + H+ [cytosol] + N-acetyl-LTE4 [cytosol]. (reversible) (No37), encoded by ZDHHC14.
- 7.215e-06 prot_Q8IVQ6 [extracellular] + pmet_HMR_1088_REV [cytosol] → CoA [cytosol] + H+ [cytosol] + N-acetyl-LTE4 [cytosol]. (reversible) (No38), encoded by ZDHHC21.
- 0.00038389 prot_Q643R3 [extracellular] + pmet_HMR_1088_REV [cytosol] → CoA [cytosol] + H+ [cytosol] + N-acetyl-LTE4 [cytosol]. (reversible) (No39), encoded by LPCAT4.
- 7.215e-06 prot_Q8IUH4 [extracellular] + pmet_HMR_1088_REV [cytosol] → CoA [cytosol] + H+ [cytosol] + N-acetyl-LTE4 [cytosol]. (reversible) (No40), encoded by ZDHHC13.
- 7.215e-06 prot_Q5W0Z9 [extracellular] + pmet_HMR_1088_REV [cytosol] → CoA [cytosol] + H+ [cytosol] + N-acetyl-LTE4 [cytosol]. (reversible) (No41), encoded by ZDHHC20.
- 7.215e-06 prot_Q8IYP9 [extracellular] + pmet_HMR_1088_REV [cytosol] → CoA [cytosol] + H+ [cytosol] + N-acetyl-LTE4 [cytosol]. (reversible) (No42), encoded by ZDHHC23.
- 7.215e-06 prot_Q8IUH5 [extracellular] + pmet_HMR_1088_REV [cytosol] → CoA [cytosol] + H+ [cytosol] + N-acetyl-LTE4 [cytosol]. (reversible) (No43), encoded by ZDHHC17.
- 7.215e-06 prot_Q9Y397 [extracellular] + pmet_HMR_1088_REV [cytosol] → CoA [cytosol] + H+ [cytosol] + N-acetyl-LTE4 [cytosol]. (reversible) (No44), encoded by ZDHHC9.
- 7.215e-06 prot_Q9NUE0 [extracellular] + pmet_HMR_1088_REV [cytosol] → CoA [cytosol] + H+ [cytosol] + N-acetyl-LTE4 [cytosol]. (reversible) (No45), encoded by ZDHHC18.
- 7.215e-06 prot_Q93015 [extracellular] + pmet_HMR_1088_REV [cytosol] → CoA [cytosol] + H+ [cytosol] + N-acetyl-LTE4 [cytosol]. (reversible) (No46), encoded by NAA80.
- pmet_HMR_1088 [cytosol] + 9.4162e-06 prot_Q5VTY9 [extracellular] → acetyl-CoA [cytosol] + leukotriene E4 [cytosol]. (No2), encoded by HHAT.
- pmet_HMR_1088 [cytosol] + 0.00038389 prot_Q7L5N7 [extracellular] → acetyl-CoA [cytosol] + leukotriene E4 [cytosol]. (No3), encoded by LPCAT2.
- pmet_HMR_1088 [cytosol] + 9.4162e-06 prot_Q8WUY8 [extracellular] → acetyl-CoA [cytosol] + leukotriene E4 [cytosol]. (No4), encoded by NAT14.
- pmet_HMR_1088 [cytosol] + 6.4901e-05 prot_Q9Y371 [extracellular] → acetyl-CoA [cytosol] + leukotriene E4 [cytosol]. (No5), encoded by SH3GLB1.
- pmet_HMR_1088 [cytosol] + 9.4162e-06 prot_Q9ULC8 [extracellular] → acetyl-CoA [cytosol] + leukotriene E4 [cytosol]. (No6), encoded by ZDHHC8.
- pmet_HMR_1088 [cytosol] + 3.1095e-08 prot_Q9NST1 [extracellular] → acetyl-CoA [cytosol] + leukotriene E4 [cytosol]. (No7), encoded by PNPLA3.
- pmet_HMR_1088 [cytosol] + 9.2593e-05 prot_P41227 [extracellular] → acetyl-CoA [cytosol] + leukotriene E4 [cytosol]. (No8), encoded by NAA10.
- pmet_HMR_1088 [cytosol] + 9.4162e-06 prot_Q9H237 [extracellular] → acetyl-CoA [cytosol] + leukotriene E4 [cytosol]. (No9), encoded by PORCN.
- pmet_HMR_1088 [cytosol] + 9.4162e-06 prot_Q8NCC3 [extracellular] → acetyl-CoA [cytosol] + leukotriene E4 [cytosol]. (No10), encoded by PLA2G15.
- pmet_HMR_1088 [cytosol] + 9.4162e-06 prot_Q9UIJ5 [extracellular] → acetyl-CoA [cytosol] + leukotriene E4 [cytosol]. (No11), encoded by ZDHHC2.
- pmet_HMR_1088 [cytosol] + 9.4162e-06 prot_O15498 [extracellular] → acetyl-CoA [cytosol] + leukotriene E4 [cytosol]. (No12), encoded by YKT6.
- pmet_HMR_1088 [cytosol] + 9.4162e-06 prot_Q9BTE0 [extracellular] → acetyl-CoA [cytosol] + leukotriene E4 [cytosol]. (No13), encoded by NAT9.
- pmet_HMR_1088 [cytosol] + 9.4162e-06 prot_Q86UY6 [extracellular] → acetyl-CoA [cytosol] + leukotriene E4 [cytosol]. (No14), encoded by NAA40.
- pmet_HMR_1088 [cytosol] + 0.00038389 prot_Q6P1A2 [extracellular] → acetyl-CoA [cytosol] + leukotriene E4 [cytosol]. (No15), encoded by LPCAT3.
- pmet_HMR_1088 [cytosol] + 0.0015432 prot_Q9GZZ1 [extracellular] → acetyl-CoA [cytosol] + leukotriene E4 [cytosol]. (No16), encoded by NAA50.
- pmet_HMR_1088 [cytosol] + 6.4901e-05 prot_Q9H7X0 [extracellular] → acetyl-CoA [cytosol] + leukotriene E4 [cytosol]. (No17), encoded by NAA60.
- pmet_HMR_1088 [cytosol] + 9.4162e-06 prot_Q92604 [extracellular] → acetyl-CoA [cytosol] + leukotriene E4 [cytosol]. (No18), encoded by LPGAT1.
- pmet_HMR_1088 [cytosol] + 9.4162e-06 prot_Q96N66 [extracellular] → acetyl-CoA [cytosol] + leukotriene E4 [cytosol]. (No19), encoded by MBOAT7.
- pmet_HMR_1088 [cytosol] + 9.4162e-06 prot_Q9H0A0 [extracellular] → acetyl-CoA [cytosol] + leukotriene E4 [cytosol]. (No20), encoded by NAT10.
- pmet_HMR_1088 [cytosol] + 9.4162e-06 prot_Q9NPG8 [extracellular] → acetyl-CoA [cytosol] + leukotriene E4 [cytosol]. (No21), encoded by ZDHHC4.
- pmet_HMR_1088 [cytosol] + 9.4162e-06 prot_Q5FWF5 [extracellular] → acetyl-CoA [cytosol] + leukotriene E4 [cytosol]. (No22), encoded by ESCO1.
- pmet_HMR_1088 [cytosol] + 9.4162e-06 prot_Q6ZWT7 [extracellular] → acetyl-CoA [cytosol] + leukotriene E4 [cytosol]. (No23), encoded by MBOAT2.
- 9.4162e-06 prot_Q9Y234 [extracellular] + pmet_HMR_1088 [cytosol] → acetyl-CoA [cytosol] + leukotriene E4 [cytosol]. (No24), encoded by LIPT1.
- pmet_HMR_1088 [cytosol] + 0.00038389 prot_Q8NF37 [extracellular] → acetyl-CoA [cytosol] + leukotriene E4 [cytosol]. (No25), encoded by LPCAT1.
- pmet_HMR_1088 [cytosol] + 9.4162e-06 prot_Q9NXF8 [extracellular] → acetyl-CoA [cytosol] + leukotriene E4 [cytosol]. (No26), encoded by ZDHHC7.
- pmet_HMR_1088 [cytosol] + 9.4162e-06 prot_Q9C0B5 [extracellular] → acetyl-CoA [cytosol] + leukotriene E4 [cytosol]. (No27), encoded by ZDHHC5.
- pmet_HMR_1088 [cytosol] + 9.4162e-06 prot_Q8WTX9 [extracellular] → acetyl-CoA [cytosol] + leukotriene E4 [cytosol]. (No28), encoded by ZDHHC1.
- pmet_HMR_1088 [cytosol] + 9.4162e-06 prot_Q96GR4 [extracellular] → acetyl-CoA [cytosol] + leukotriene E4 [cytosol]. (No29), encoded by ZDHHC12.
- pmet_HMR_1088 [cytosol] + 9.4162e-06 prot_Q9NYG2 [extracellular] → acetyl-CoA [cytosol] + leukotriene E4 [cytosol]. (No30), encoded by ZDHHC3.
- pmet_HMR_1088 [cytosol] + 9.4162e-06 prot_Q969W1 [extracellular] → acetyl-CoA [cytosol] + leukotriene E4 [cytosol]. (No31), encoded by ZDHHC16.
- pmet_HMR_1088 [cytosol] + 9.4162e-06 prot_Q56NI9 [extracellular] → acetyl-CoA [cytosol] + leukotriene E4 [cytosol]. (No32), encoded by ESCO2.
- pmet_HMR_1088 [cytosol] + 9.4162e-06 prot_Q6ZNC8 [extracellular] → acetyl-CoA [cytosol] + leukotriene E4 [cytosol]. (No33), encoded by MBOAT1.
- pmet_HMR_1088 [cytosol] + 9.4162e-06 prot_Q6UWP7 [extracellular] → acetyl-CoA [cytosol] + leukotriene E4 [cytosol]. (No34), encoded by LCLAT1.
- pmet_HMR_1088 [cytosol] + 0.0015432 prot_P61599 [extracellular] → acetyl-CoA [cytosol] + leukotriene E4 [cytosol]. (No35), encoded by NAA20.
- pmet_HMR_1088 [cytosol] + 9.4162e-06 prot_Q6UX98 [extracellular] → acetyl-CoA [cytosol] + leukotriene E4 [cytosol]. (No36), encoded by ZDHHC24.
- pmet_HMR_1088 [cytosol] + 9.4162e-06 prot_Q8IZN3 [extracellular] → acetyl-CoA [cytosol] + leukotriene E4 [cytosol]. (No37), encoded by ZDHHC14.
- pmet_HMR_1088 [cytosol] + 9.4162e-06 prot_Q8IVQ6 [extracellular] → acetyl-CoA [cytosol] + leukotriene E4 [cytosol]. (No38), encoded by ZDHHC21.
- pmet_HMR_1088 [cytosol] + 0.00038389 prot_Q643R3 [extracellular] → acetyl-CoA [cytosol] + leukotriene E4 [cytosol]. (No39), encoded by LPCAT4.
- pmet_HMR_1088 [cytosol] + 9.4162e-06 prot_Q8IUH4 [extracellular] → acetyl-CoA [cytosol] + leukotriene E4 [cytosol]. (No40), encoded by ZDHHC13.
- pmet_HMR_1088 [cytosol] + 9.4162e-06 prot_Q5W0Z9 [extracellular] → acetyl-CoA [cytosol] + leukotriene E4 [cytosol]. (No41), encoded by ZDHHC20.
- pmet_HMR_1088 [cytosol] + 9.4162e-06 prot_Q8IYP9 [extracellular] → acetyl-CoA [cytosol] + leukotriene E4 [cytosol]. (No42), encoded by ZDHHC23.
- pmet_HMR_1088 [cytosol] + 9.4162e-06 prot_Q8IUH5 [extracellular] → acetyl-CoA [cytosol] + leukotriene E4 [cytosol]. (No43), encoded by ZDHHC17.
- pmet_HMR_1088 [cytosol] + 9.4162e-06 prot_Q9Y397 [extracellular] → acetyl-CoA [cytosol] + leukotriene E4 [cytosol]. (No44), encoded by ZDHHC9.
- pmet_HMR_1088 [cytosol] + 9.4162e-06 prot_Q9NUE0 [extracellular] → acetyl-CoA [cytosol] + leukotriene E4 [cytosol]. (No45), encoded by ZDHHC18.
- pmet_HMR_1088 [cytosol] + 9.4162e-06 prot_Q93015 [extracellular] → acetyl-CoA [cytosol] + leukotriene E4 [cytosol]. (No46), encoded by NAA80.
- CoA + H+ + N-acetyl-LTE4 → pmet_HMR_1091 in the nucleus. (arm), encoded by ZDHHC6 or HHAT or LPCAT2 or NAT14 or SH3GLB1 or ZDHHC8 or PNPLA3 or NAA10 or PORCN or PLA2G15 or ZDHHC2 or YKT6 or NAT9 or NAA40 or LPCAT3 or NAA50 or NAA60 or LPGAT1 or MBOAT7 or NAT10 or ZDHHC4 or ESCO1 or MBOAT2 or LIPT1 or LPCAT1 or ZDHHC7 or ZDHHC5 or ZDHHC1 or ZDHHC12 or ZDHHC3 or ZDHHC16 or ESCO2 or MBOAT1 or LCLAT1 or NAA20 or ZDHHC24 or ZDHHC14 or ZDHHC21 or LPCAT4 or ZDHHC13 or ZDHHC20 or ZDHHC23 or ZDHHC17 or ZDHHC9 or ZDHHC18 or NAA80.
- 9.4162e-06 prot_Q9H6R6 [extracellular] + pmet_HMR_1091 [nucleus] → acetyl-CoA [nucleus] + leukotriene E4 [nucleus]. (No1), encoded by ZDHHC6.
- acetyl-CoA + leukotriene E4 → pmet_HMR_1091_REV in the nucleus. (reversible) (arm), encoded by ZDHHC6 or HHAT or LPCAT2 or NAT14 or SH3GLB1 or ZDHHC8 or PNPLA3 or NAA10 or PORCN or PLA2G15 or ZDHHC2 or YKT6 or NAT9 or NAA40 or LPCAT3 or NAA50 or NAA60 or LPGAT1 or MBOAT7 or NAT10 or ZDHHC4 or ESCO1 or MBOAT2 or LIPT1 or LPCAT1 or ZDHHC7 or ZDHHC5 or ZDHHC1 or ZDHHC12 or ZDHHC3 or ZDHHC16 or ESCO2 or MBOAT1 or LCLAT1 or NAA20 or ZDHHC24 or ZDHHC14 or ZDHHC21 or LPCAT4 or ZDHHC13 or ZDHHC20 or ZDHHC23 or ZDHHC17 or ZDHHC9 or ZDHHC18 or NAA80.
- 7.215e-06 prot_Q9H6R6 [extracellular] + pmet_HMR_1091_REV [nucleus] → CoA [nucleus] + H+ [nucleus] + N-acetyl-LTE4 [nucleus]. (reversible) (No1), encoded by ZDHHC6.
- 7.215e-06 prot_Q5VTY9 [extracellular] + pmet_HMR_1091_REV [nucleus] → CoA [nucleus] + H+ [nucleus] + N-acetyl-LTE4 [nucleus]. (reversible) (No2), encoded by HHAT.
- 0.00038389 prot_Q7L5N7 [extracellular] + pmet_HMR_1091_REV [nucleus] → CoA [nucleus] + H+ [nucleus] + N-acetyl-LTE4 [nucleus]. (reversible) (No3), encoded by LPCAT2.
- 7.215e-06 prot_Q8WUY8 [extracellular] + pmet_HMR_1091_REV [nucleus] → CoA [nucleus] + H+ [nucleus] + N-acetyl-LTE4 [nucleus]. (reversible) (No4), encoded by NAT14.
- 7.215e-06 prot_Q9Y371 [extracellular] + pmet_HMR_1091_REV [nucleus] → CoA [nucleus] + H+ [nucleus] + N-acetyl-LTE4 [nucleus]. (reversible) (No5), encoded by SH3GLB1.
- 7.215e-06 prot_Q9ULC8 [extracellular] + pmet_HMR_1091_REV [nucleus] → CoA [nucleus] + H+ [nucleus] + N-acetyl-LTE4 [nucleus]. (reversible) (No6), encoded by ZDHHC8.
- 3.1095e-08 prot_Q9NST1 [extracellular] + pmet_HMR_1091_REV [nucleus] → CoA [nucleus] + H+ [nucleus] + N-acetyl-LTE4 [nucleus]. (reversible) (No7), encoded by PNPLA3.
- 9.2593e-05 prot_P41227 [extracellular] + pmet_HMR_1091_REV [nucleus] → CoA [nucleus] + H+ [nucleus] + N-acetyl-LTE4 [nucleus]. (reversible) (No8), encoded by NAA10.
- 7.215e-06 prot_Q9H237 [extracellular] + pmet_HMR_1091_REV [nucleus] → CoA [nucleus] + H+ [nucleus] + N-acetyl-LTE4 [nucleus]. (reversible) (No9), encoded by PORCN.
- 7.215e-06 prot_Q8NCC3 [extracellular] + pmet_HMR_1091_REV [nucleus] → CoA [nucleus] + H+ [nucleus] + N-acetyl-LTE4 [nucleus]. (reversible) (No10), encoded by PLA2G15.
- 7.215e-06 prot_Q9UIJ5 [extracellular] + pmet_HMR_1091_REV [nucleus] → CoA [nucleus] + H+ [nucleus] + N-acetyl-LTE4 [nucleus]. (reversible) (No11), encoded by ZDHHC2.
- 7.215e-06 prot_O15498 [extracellular] + pmet_HMR_1091_REV [nucleus] → CoA [nucleus] + H+ [nucleus] + N-acetyl-LTE4 [nucleus]. (reversible) (No12), encoded by YKT6.
- 7.215e-06 prot_Q9BTE0 [extracellular] + pmet_HMR_1091_REV [nucleus] → CoA [nucleus] + H+ [nucleus] + N-acetyl-LTE4 [nucleus]. (reversible) (No13), encoded by NAT9.
- 7.215e-06 prot_Q86UY6 [extracellular] + pmet_HMR_1091_REV [nucleus] → CoA [nucleus] + H+ [nucleus] + N-acetyl-LTE4 [nucleus]. (reversible) (No14), encoded by NAA40.
- 0.00038389 prot_Q6P1A2 [extracellular] + pmet_HMR_1091_REV [nucleus] → CoA [nucleus] + H+ [nucleus] + N-acetyl-LTE4 [nucleus]. (reversible) (No15), encoded by LPCAT3.
- 0.0015432 prot_Q9GZZ1 [extracellular] + pmet_HMR_1091_REV [nucleus] → CoA [nucleus] + H+ [nucleus] + N-acetyl-LTE4 [nucleus]. (reversible) (No16), encoded by NAA50.
- 7.215e-06 prot_Q9H7X0 [extracellular] + pmet_HMR_1091_REV [nucleus] → CoA [nucleus] + H+ [nucleus] + N-acetyl-LTE4 [nucleus]. (reversible) (No17), encoded by NAA60.
- 7.215e-06 prot_Q92604 [extracellular] + pmet_HMR_1091_REV [nucleus] → CoA [nucleus] + H+ [nucleus] + N-acetyl-LTE4 [nucleus]. (reversible) (No18), encoded by LPGAT1.
- 7.215e-06 prot_Q96N66 [extracellular] + pmet_HMR_1091_REV [nucleus] → CoA [nucleus] + H+ [nucleus] + N-acetyl-LTE4 [nucleus]. (reversible) (No19), encoded by MBOAT7.
- 7.215e-06 prot_Q9H0A0 [extracellular] + pmet_HMR_1091_REV [nucleus] → CoA [nucleus] + H+ [nucleus] + N-acetyl-LTE4 [nucleus]. (reversible) (No20), encoded by NAT10.
- 7.215e-06 prot_Q9NPG8 [extracellular] + pmet_HMR_1091_REV [nucleus] → CoA [nucleus] + H+ [nucleus] + N-acetyl-LTE4 [nucleus]. (reversible) (No21), encoded by ZDHHC4.
- 7.215e-06 prot_Q5FWF5 [extracellular] + pmet_HMR_1091_REV [nucleus] → CoA [nucleus] + H+ [nucleus] + N-acetyl-LTE4 [nucleus]. (reversible) (No22), encoded by ESCO1.
- 7.215e-06 prot_Q6ZWT7 [extracellular] + pmet_HMR_1091_REV [nucleus] → CoA [nucleus] + H+ [nucleus] + N-acetyl-LTE4 [nucleus]. (reversible) (No23), encoded by MBOAT2.
- 7.215e-06 prot_Q9Y234 [extracellular] + pmet_HMR_1091_REV [nucleus] → CoA [nucleus] + H+ [nucleus] + N-acetyl-LTE4 [nucleus]. (reversible) (No24), encoded by LIPT1.
- 0.00038389 prot_Q8NF37 [extracellular] + pmet_HMR_1091_REV [nucleus] → CoA [nucleus] + H+ [nucleus] + N-acetyl-LTE4 [nucleus]. (reversible) (No25), encoded by LPCAT1.
- 7.215e-06 prot_Q9NXF8 [extracellular] + pmet_HMR_1091_REV [nucleus] → CoA [nucleus] + H+ [nucleus] + N-acetyl-LTE4 [nucleus]. (reversible) (No26), encoded by ZDHHC7.
- 7.215e-06 prot_Q9C0B5 [extracellular] + pmet_HMR_1091_REV [nucleus] → CoA [nucleus] + H+ [nucleus] + N-acetyl-LTE4 [nucleus]. (reversible) (No27), encoded by ZDHHC5.
- 7.215e-06 prot_Q8WTX9 [extracellular] + pmet_HMR_1091_REV [nucleus] → CoA [nucleus] + H+ [nucleus] + N-acetyl-LTE4 [nucleus]. (reversible) (No28), encoded by ZDHHC1.
- 7.215e-06 prot_Q96GR4 [extracellular] + pmet_HMR_1091_REV [nucleus] → CoA [nucleus] + H+ [nucleus] + N-acetyl-LTE4 [nucleus]. (reversible) (No29), encoded by ZDHHC12.
- 7.215e-06 prot_Q9NYG2 [extracellular] + pmet_HMR_1091_REV [nucleus] → CoA [nucleus] + H+ [nucleus] + N-acetyl-LTE4 [nucleus]. (reversible) (No30), encoded by ZDHHC3.
- 7.215e-06 prot_Q969W1 [extracellular] + pmet_HMR_1091_REV [nucleus] → CoA [nucleus] + H+ [nucleus] + N-acetyl-LTE4 [nucleus]. (reversible) (No31), encoded by ZDHHC16.
- 7.215e-06 prot_Q56NI9 [extracellular] + pmet_HMR_1091_REV [nucleus] → CoA [nucleus] + H+ [nucleus] + N-acetyl-LTE4 [nucleus]. (reversible) (No32), encoded by ESCO2.
- 7.215e-06 prot_Q6ZNC8 [extracellular] + pmet_HMR_1091_REV [nucleus] → CoA [nucleus] + H+ [nucleus] + N-acetyl-LTE4 [nucleus]. (reversible) (No33), encoded by MBOAT1.
- 7.215e-06 prot_Q6UWP7 [extracellular] + pmet_HMR_1091_REV [nucleus] → CoA [nucleus] + H+ [nucleus] + N-acetyl-LTE4 [nucleus]. (reversible) (No34), encoded by LCLAT1.
- 0.0015432 prot_P61599 [extracellular] + pmet_HMR_1091_REV [nucleus] → CoA [nucleus] + H+ [nucleus] + N-acetyl-LTE4 [nucleus]. (reversible) (No35), encoded by NAA20.
- 7.215e-06 prot_Q6UX98 [extracellular] + pmet_HMR_1091_REV [nucleus] → CoA [nucleus] + H+ [nucleus] + N-acetyl-LTE4 [nucleus]. (reversible) (No36), encoded by ZDHHC24.
- 7.215e-06 prot_Q8IZN3 [extracellular] + pmet_HMR_1091_REV [nucleus] → CoA [nucleus] + H+ [nucleus] + N-acetyl-LTE4 [nucleus]. (reversible) (No37), encoded by ZDHHC14.
- 7.215e-06 prot_Q8IVQ6 [extracellular] + pmet_HMR_1091_REV [nucleus] → CoA [nucleus] + H+ [nucleus] + N-acetyl-LTE4 [nucleus]. (reversible) (No38), encoded by ZDHHC21.